blankName (saracardoso/Metabolic_Models): Eicosanoid metabolism
Organism: Homo sapiens
30 reactions and 32 genes.

reaction | equation | compartment | EC | gene rule | PMID
MAR08545 | arachidonate + O2 => 12(R)-HPETE | cytosol | 1.13.11.- | ALOX12B | -
MAR08546 | (13E)-11alpha-hydroxy-9,15-dioxoprost-13-enoate + H+ + NADPH <=> NADP+ + prostaglandin E1 | cytosol | - | DHRS4 or CBR1 or CBR3 | -
MAR08547 | H2O + leukotriene C4 => glycine + leukotriene F4 | cytosol | - | - | - Closed in the default model.
MAR08552 | H2O + LTD4 <=> glycine + leukotriene E4 | cytosol | - | - | -
MAR08549 | H2O + leukotriene F4 <=> glutamate + leukotriene E4 | cytosol | - | - | -
MAR08550 | GSH + leukotriene A4 => leukotriene C4 | endoplasmic reticulum | 4.4.1.20 | LTC4S | - Closed in the default model.
MAR08548 | H2O + leukotriene C4 => glutamate + LTD4 | endoplasmic reticulum | 2.3.2.2 | GGT5 or GGT1 or GGTLC2 or GGT7 or GGT2P or GGTLC1 or GGT6 | - Closed in the default model.
MAR08554 | arachidonate + H+ + NADPH + O2 => 12-hydroxy-arachidonate + H2O + NADP+ | endoplasmic reticulum | 1.14.14.1 | CYP2F1 | -
MAR08555 | arachidonate + H+ + NADPH + O2 => 18-hydroxy-arachidonate + H2O + NADP+ | endoplasmic reticulum | 1.14.14.1 | CYP4F8 | -
MAR08556 | arachidonate + H+ + NADPH + O2 => 10-HETE + H2O + NADP+ | endoplasmic reticulum | 1.14.14.1 | CYP4F12 | -
MAR08557 | arachidonate + H+ + NADPH + 2 O2 => H2O + NADP+ + prostaglandin H2 | cytosol | 1.14.99.1 | PTGS2 or PTGS1 | - Closed in the default model.
MAR08558 | arachidonate + H+ + NADPH + 2 O2 => H2O + NADP+ + prostaglandin H2 | endoplasmic reticulum | 1.14.99.1 | PTGS2 or PTGS1 | - Closed in the default model.
MAR08559 | prostaglandin D2 => prostaglandin H2 | endoplasmic reticulum | 5.3.99.2 | PTGDS or HPGDS | - Closed in the default model.
MAR08560 | prostaglandin E2 => prostaglandin H2 | endoplasmic reticulum | 5.3.99.3 | PTGES3 or PTGES2 or PTGES | - Closed in the default model.
MAR08561 | 20-OH-LTB4 + O2 => 20-COOH-LTB4 + H+ + H2O | endoplasmic reticulum | - | - | - Closed in the default model.
Cytochrome P450 Leukotriene B4 | 20-OH-LTB4 + NADPH + 1.5 O2 => 20-COOH-LTB4 + 2 H2O + NADP+ | endoplasmic reticulum | - | - | 11160764, 2172735, 3001504 Closed in the default model.
RE2078M | prostaglandin E2 => H2O + prostaglandin A2 | mitochondria | - | - | 10200320, 234423 Closed in the default model.
Long-Chain-Fatty-Acid- Coenzyme A Ligase | 6,7-dihydro-5-oxo-12-epi-LTB4 + ATP + CoA <=> 5-oxo-12(R)-hydroxy-eicosa-(8E,10E,14Z)-trienoyl-CoA + AMP + PPi | mitochondria | 6.2.1.3 | ACSL4 or ACSL3 or ACSL1 or ACSL6 or ACSL5 | 9784915
Long-Chain-Fatty-Acid- Coenzyme A Ligase | 6,7-dihydro-5-oxo-12-epi-LTB4 + ATP + CoA <=> 5-oxo-12(R)-hydroxy-eicosa-(8E,10E,14Z)-trienoyl-CoA + AMP + PPi | endoplasmic reticulum | 6.2.1.3 | ACSL4 or ACSL3 or SLC27A2 or ACSL1 or ACSL6 or ACSL5 | 9784915
Long-Chain-Fatty-Acid- Coenzyme A Ligase | 6,7-dihydro-5-oxo-12-epi-LTB4 + ATP + CoA <=> 5-oxo-12(R)-hydroxy-eicosa-(8E,10E,14Z)-trienoyl-CoA + AMP + PPi | peroxisome | 6.2.1.3 | ACSL4 or ACSL3 or SLC27A2 or ACSL1 or ACSL6 or ACSL5 | 9784915
RE3421R | prostaglandin J2 => delta-12-prostaglandin J2 | endoplasmic reticulum | - | - | 11786541, 8521498 Closed in the default model.
Leukotriene-B4 20-Monooxygenase | 10,11-dihydro-12-epi-LTB4 + H+ + NADPH + O2 => 20-OH-10,11-dihydro-LTB4 + H2O + NADP+ | cytosol | 1.14.13.30 | - | 8244977, 9862787
Leukotriene-B4 20-Monooxygenase | H+ + NADPH + O2 + 10,11-dihydro-12-epi-LTB4 => 20-OH-10,11-dihydro-LTB4 + H2O + NADP+ | endoplasmic reticulum | 1.14.13.30 | CYP4F22 or CYP4F2 or CYP4F3 | 8244977, 9862787 Closed in the default model.
Long-Chain-Fatty-Acid- Coenzyme A Ligase | 10,11-dihydro-12-epi-LTB4 + ATP + CoA <=> 10,11-dihydro-LTB4-CoA + AMP + PPi | mitochondria | 6.2.1.3 | ACSL4 or ACSL3 or ACSL1 or ACSL6 or ACSL5 | 9784915
Long-Chain-Fatty-Acid- Coenzyme A Ligase | ATP + CoA + 10,11-dihydro-12-epi-LTB4 => 10,11-dihydro-LTB4-CoA + AMP + PPi | endoplasmic reticulum | 6.2.1.3 | ACSL4 or ACSL3 or SLC27A2 or ACSL1 or ACSL6 or ACSL5 | 9784915 Closed in the default model.
Long-Chain-Fatty-Acid- Coenzyme A Ligase | 10,11-dihydro-12-epi-LTB4 + ATP + CoA <=> 10,11-dihydro-LTB4-CoA + AMP + PPi | peroxisome | 6.2.1.3 | ACSL4 or ACSL3 or SLC27A2 or ACSL1 or ACSL6 or ACSL5 | 9784915
RE3452C | 3 arachidonate + 5 H+ + 5 O2- => 3 12-peroxy-(5Z,8Z,10E,14Z)-eicosatetraenoate + 4 H2O | cytosol | - | - | 2123555
RE3490C | 15(S)-HPETE <=> 15(S)-HEPE + H2O | cytosol | 3.1.2.2 | - | 11034610
Formation of 15-Keto-Prostaglandin F2A | NAD+ + prostaglandin F2alpha <=> H+ + NADH + 15-Keto-Prostaglandin F2A | cytosol | 1.1.1.141, 1.1.1.196 | HPGD | 21962087
Formation of Thromboxane B2 | H2O + thromboxane A2 <=> thromboxane B2 | cytosol | - | - | 21962087

Genes: ALOX12B, DHRS4, CBR1, CBR3, GGT5, GGT1, GGTLC2, GGT7, GGT2P, GGTLC1, GGT6, LTC4S, CYP2F1, CYP4F8, CYP4F12, PTGS2, PTGS1, PTGDS, HPGDS, PTGES3, PTGES2, PTGES, ACSL4, ACSL3, ACSL1, ACSL6, ACSL5, SLC27A2, CYP4F22, CYP4F2, CYP4F3, HPGD